Carbon fixation in photosynthetic organisms in an organism or community that the file does not name
Subsystem of Metamycoplasmataceae_NWS_MAG_00010__testmultiplegenomes.RAST.fbamodel (TheMEMOLab/SalmonMicrobialGenomeAtlas_SMGA), a genome-scale metabolic model of an organism or community that the file does not name. It holds 3 reactions and 6 genes.
The model file names no subsystems; reactions are grouped by the subsystem or pathway that their identifiers have in BiGG, VMH, KEGG or MetaCyc, so a group may be only a fragment of its pathway.

reaction | equation | compartment | EC | gene rule | PMID
Sedoheptulose 1,7-bisphosphate D-glyceraldehyde-3-phosphate-lyase | Sedoheptulose 1,7-bisphosphate <-> Glycerone-phosphate + D-Erythrose4-phosphate | cytosol_0 | 4.1.2.-, 4.1.2.13 | Metamycoplasmataceae_NWS_MAG_00010__testmultiplegenomes.RAST.CDS.511 or Metamycoplasmataceae_NWS_MAG_00010__testmultiplegenomes.RAST.CDS.513 or Metamycoplasmataceae_NWS_MAG_00010__testmultiplegenomes.RAST.CDS.512 | -
D Fructose 6 phosphate D glyceraldehyde 3 phosphate glycolaldehyde transferase | D-fructose-6-phosphate + Glyceraldehyde3-phosphate <-> D-Xylulose5-phosphate + D-Erythrose4-phosphate | cytosol_0 | 2.2.1.1 | Metamycoplasmataceae_NWS_MAG_00010__testmultiplegenomes.RAST.CDS.1236 or Metamycoplasmataceae_NWS_MAG_00010__testmultiplegenomes.RAST.CDS.1239 or Metamycoplasmataceae_NWS_MAG_00010__testmultiplegenomes.RAST.CDS.1237 | -
Sedoheptulose 1,7-bisphosphate 1-phosphohydrolase | Sedoheptulose 1,7-bisphosphate + H2O -> Sedoheptulose7-phosphate + Phosphate | cytosol_0 | 3.1.3.11, 3.1.3.37 | unknown gene | -

Genes: Metamycoplasmataceae_NWS_MAG_00010__testmultiplegenomes.RAST.CDS.511, Metamycoplasmataceae_NWS_MAG_00010__testmultiplegenomes.RAST.CDS.513, Metamycoplasmataceae_NWS_MAG_00010__testmultiplegenomes.RAST.CDS.512, Metamycoplasmataceae_NWS_MAG_00010__testmultiplegenomes.RAST.CDS.1236, Metamycoplasmataceae_NWS_MAG_00010__testmultiplegenomes.RAST.CDS.1239, Metamycoplasmataceae_NWS_MAG_00010__testmultiplegenomes.RAST.CDS.1237